Cardiolipin Biosynthesis CL(18:2(9Z,12Z)/20:5(5Z,8Z,11Z,14Z,17Z)/20:3(11Z,14Z,17Z)/18:4(6Z,9Z,12Z,15Z)) (SMP0218417)

Organism: Homo sapiens
Category: Metabolite Pathway / Metabolic

Summary:
Cardiolipin (CL) is an important component of the inner mitochondrial membrane where it constitutes about 20% of the total lipid composition. It is essential for the optimal function of numerous enzymes that are involved in mitochondrial energy metabolism (Wikipedia). Cardiolipin biosynthesis occurs mainly in the mitochondria, but there also exists an alternative synthesis route for CDP-diacylglycerol that takes place in the endoplasmic reticulum. This second route may supplement this pathway. All membrane-localized enzymes are coloured dark green in the image. First, dihydroxyacetone phosphate (or glycerone phosphate) from glycolysis is used by the cytosolic enzyme glycerol-3-phosphate dehydrogenase [NAD(+)] to synthesize sn-glycerol 3-phosphate. Second, the mitochondrial outer membrane enzyme glycerol-3-phosphate acyltransferase esterifies an acyl-group to the sn-1 position of sn-glycerol 3-phosphate to form 1-acyl-sn-glycerol 3-phosphate (lysophosphatidic acid or LPA). Third, the enzyme 1-acyl-sn-glycerol-3-phosphate acyltransferase converts LPA into phosphatidic acid (PA or 1,2-diacyl-sn-glycerol 3-phosphate) by esterifying an acyl-group to the sn-2 position of the glycerol backbone. PA is then transferred to the inner mitochondrial membrane to continue cardiolipin synthesis. Fourth, magnesium-dependent phosphatidate cytidylyltransferase catalyzes the conversion of PA into CDP-diacylglycerol. Fifth, CDP-diacylglycerol--glycerol-3-phosphate 3-phosphatidyltransferase synthesizes phosphatidylglycerophosphate (PGP). Sixth, phosphatidylglycerophosphatase and protein-tyrosine phosphatase dephosphorylates PGP to form phosphatidylglycerol (PG). Last, cardiolipin synthase catalyzes the synthesis of cardiolipin by transferring a phosphatidyl group from a second CDP-diacylglycerol to PG. It requires a divalent metal cation cofactor.

References:
PMID 16678169, PMID 21173190, PMID 22409430, PMID 18238778, PMID 16460752, PMID 24549054, PMID 7772607, PMID 14702039, PMID 17974005